# Carbon metabolism - Chryseoglobus sp. 28M-23
KEGG pathway chre01200
Organism: Chryseoglobus sp. 28M-23 (Prokaryotes > Bacteria > Actinomycetota > Microcella)
Genes are placed on KEGG's reference pathway by orthology. The organism may not use every step.
Only part of this genome's gene assignments is listed here.
Class: Pathway map

Carbon metabolism is the most basic aspect of life. This map presents an overall view of central carbon metabolism, where the number of carbons is shown for each compound denoted by a circle, excluding a cofactor (CoA, CoM, THF, or THMPT) that is replaced by an asterisk. The map contains carbon utilization pathways of glycolysis (map00010), pentose phosphate pathway (map00030), and citrate cycle (map00020), and six known carbon fixation pathways (map00710 and map00720) as well as some pathways of methane metabolism (map00680). The six carbon fixation pathways are: (1) reductive pentose phosphate cycle (Calvin cycle) in plants and cyanobacteria that perform oxygenic photosynthesis, (2) reductive citrate cycle in photosynthetic green sulfur bacteria and some chemolithoautotrophs, (3) 3-hydroxypropionate bi-cycle in photosynthetic green nonsulfur bacteria, two variants of 4-hydroxybutyrate pathways in Crenarchaeota called (4) hydroxypropionate-hydroxybutyrate cycle and (5) dicarboxylate-hydroxybutyrate cycle, and (6) reductive acetyl-CoA pathway in methanogenic bacteria.

Pentose phosphate pathway (Pentose phosphate cycle) (module M00004, complete in this genome)
1) beta-D-Glucose 6-phosphate => D-Glucono-1,5-lactone 6-phosphate. beta-D-Glucose 6-phosphate + NADP+ <=> D-Glucono-1,5-lactone 6-phosphate + NADPH + H+ (R02736, EC 1.1.1.363, 1.1.1.49). Catalysed by glucose-6-phosphate 1-dehydrogenase: IE160_06345, IE160_07005. Alternatively: beta-D-Glucose 6-phosphate + NAD+ <=> D-Glucono-1,5-lactone 6-phosphate + NADH + H+ (R10907, EC 1.1.1.363). Catalysed by glucose-6-phosphate 1-dehydrogenase: IE160_06345, IE160_07005.
2) D-Glucono-1,5-lactone 6-phosphate => 6-Phospho-D-gluconate. D-Glucono-1,5-lactone 6-phosphate + H2O <=> 6-Phospho-D-gluconate (R02035, EC 3.1.1.31). Catalysed by 6-phosphogluconolactonase: pgl (IE160_06335).
3) 6-Phospho-D-gluconate => D-Ribulose 5-phosphate. 6-Phospho-D-gluconate + NADP+ <=> D-Ribulose 5-phosphate + CO2 + NADPH + H+ (R01528, EC 1.1.1.44). Catalysed by 6-phosphogluconate dehydrogenase: gndA (IE160_02710). Alternatively: 6-Phospho-D-gluconate + NAD+ <=> D-Ribulose 5-phosphate + CO2 + NADH + H+ (R10221, EC 1.1.1.343). Catalysed by 6-phosphogluconate dehydrogenase: gndA.
4) D-Ribulose 5-phosphate <=> D-Xylulose 5-phosphate (R01529, EC 5.1.3.1). Catalysed by ribulose-phosphate 3-epimerase: rpe (IE160_06155).
5) From the product of step 3: D-Ribulose 5-phosphate <=> D-Ribose 5-phosphate. D-Ribose 5-phosphate <=> D-Ribulose 5-phosphate (R01056, EC 5.3.1.6). Catalysed by ribose 5-phosphate isomerase B: IE160_08565.
6) D-Ribose 5-phosphate + D-Xylulose 5-phosphate <=> Sedoheptulose 7-phosphate + D-Glyceraldehyde 3-phosphate. Sedoheptulose 7-phosphate + D-Glyceraldehyde 3-phosphate <=> D-Ribose 5-phosphate + D-Xylulose 5-phosphate (R01641, EC 2.2.1.1). Catalysed by transketolase: IE160_06360.
7) Sedoheptulose 7-phosphate + D-Glyceraldehyde 3-phosphate <=> D-Erythrose 4-phosphate + D-Fructose 6-phosphate (R08575, EC 2.2.1.2). Catalysed by transaldolase: tal (IE160_06355).
8) D-Erythrose 4-phosphate + D-Xylulose 5-phosphate <=> D-Fructose 6-phosphate + D-Glyceraldehyde 3-phosphate. D-Fructose 6-phosphate + D-Glyceraldehyde 3-phosphate <=> D-Erythrose 4-phosphate + D-Xylulose 5-phosphate (R01067, EC 2.2.1.1). Catalysed by transketolase: IE160_06360.
9) D-Fructose 6-phosphate <=> alpha-D-Glucose 6-phosphate. alpha-D-Glucose 6-phosphate <=> D-Fructose 6-phosphate (R13199, EC 5.3.1.9). Catalysed by glucose-6-phosphate isomerase: IE160_06350.
10) alpha-D-Glucose 6-phosphate <=> beta-D-Glucose 6-phosphate (R02739, EC 5.3.1.9). Catalysed by glucose-6-phosphate isomerase: IE160_06350.

Glycolysis (Embden-Meyerhof pathway), glucose => pyruvate (module M00001, complete in this genome)
1) alpha-D-Glucose => alpha-D-Glucose 6-phosphate. ATP + alpha-D-Glucose <=> ADP + alpha-D-Glucose 6-phosphate (R01786, EC 2.7.1.2). Catalysed by glucokinase: IE160_05225; glucokinase: IE160_06940. Alternatively: Polyphosphate + alpha-D-Glucose <=> Polyphosphate + alpha-D-Glucose 6-phosphate (R02189, EC 2.7.1.63). Catalysed by polyphosphate glucokinase: IE160_05630.
2) alpha-D-Glucose 6-phosphate <=> D-Fructose 6-phosphate. Reaction R13199 (IE160_06350), as in step 9 of module M00004.
3) D-Fructose 6-phosphate => D-Fructose 1,6-bisphosphate. ATP + D-Fructose 6-phosphate <=> ADP + D-Fructose 1,6-bisphosphate (R00756, EC 2.7.1.11). Catalysed by 6-phosphofructokinase 2: IE160_00530; ATP-dependent phosphofructokinase / diphosphate-dependent phosphofructokinase: IE160_00350.
4) D-Fructose 1,6-bisphosphate <=> Glycerone phosphate + D-Glyceraldehyde 3-phosphate (R01068, EC 4.1.2.13). Catalysed by fructose-bisphosphate aldolase, class II: fbaA (IE160_02935).
5) Glycerone phosphate <=> D-Glyceraldehyde 3-phosphate. D-Glyceraldehyde 3-phosphate <=> Glycerone phosphate (R01015, EC 5.3.1.1). Catalysed by triosephosphate isomerase (TIM): IE160_06320.
6) D-Glyceraldehyde 3-phosphate <=> 3-Phospho-D-glyceroyl phosphate. D-Glyceraldehyde 3-phosphate + Orthophosphate + NAD+ <=> 3-Phospho-D-glyceroyl phosphate + NADH + H+ (R01061, EC 1.2.1.12). Catalysed by glyceraldehyde 3-phosphate dehydrogenase (phosphorylating): gap (IE160_06310).
7) 3-Phospho-D-glyceroyl phosphate <=> 3-Phospho-D-glycerate. ATP + 3-Phospho-D-glycerate <=> ADP + 3-Phospho-D-glyceroyl phosphate (R01512, EC 2.7.2.3). Catalysed by phosphoglycerate kinase: IE160_06315.
8) 3-Phospho-D-glycerate <=> 2-Phospho-D-glycerate. 2-Phospho-D-glycerate <=> 3-Phospho-D-glycerate (R01518, EC 5.4.2.11). Catalysed by 2,3-bisphosphoglycerate-dependent phosphoglycerate mutase: IE160_10505.
9) 2-Phospho-D-glycerate <=> Phosphoenolpyruvate. 2-Phospho-D-glycerate <=> Phosphoenolpyruvate + H2O (R00658, EC 4.2.1.11). Catalysed by enolase 1/2/3: eno (IE160_02765).
10) Phosphoenolpyruvate => Pyruvate. ATP + Pyruvate <=> ADP + Phosphoenolpyruvate (R00200, EC 2.7.1.40). Catalysed by pyruvate kinase: pyk (IE160_06230).

Citrate cycle (TCA cycle, Krebs cycle) (module M00009, complete in this genome)
1) Acetyl-CoA + Oxaloacetate <=> Citrate. Citrate + CoA <=> Acetyl-CoA + H2O + Oxaloacetate (R00351, EC 2.3.3.1, 2.3.3.5). Catalysed by citrate synthase: IE160_03660; 2-methylcitrate synthase: IE160_02520.
2) Citrate => Isocitrate. Citrate <=> cis-Aconitate + H2O (R01325, EC 4.2.1.3). Catalysed by aconitate hydratase A / 2-methylisocitrate dehydratase: acnA (IE160_05800). Then: Isocitrate <=> cis-Aconitate + H2O (R01900, EC 4.2.1.3). Catalysed by aconitate hydratase A / 2-methylisocitrate dehydratase: acnA. Alternatively: Citrate <=> Isocitrate (R01324, EC 4.2.1.3). Catalysed by aconitate hydratase A / 2-methylisocitrate dehydratase: acnA.
3) Isocitrate => 2-Oxoglutarate. Isocitrate + NADP+ <=> Oxalosuccinate + NADPH + H+ (R01899, EC 1.1.1.42). Catalysed by isocitrate dehydrogenase: IE160_01485. Then: Oxalosuccinate <=> 2-Oxoglutarate + CO2 (R00268, EC 1.1.1.42). Catalysed by isocitrate dehydrogenase: IE160_01485. Alternatively: Isocitrate + NADP+ <=> 2-Oxoglutarate + CO2 + NADPH + H+ (R00267, EC 1.1.1.42). Catalysed by isocitrate dehydrogenase: IE160_01485.
4) 2-Oxoglutarate + Enzyme N6-(lipoyl)lysine => [Dihydrolipoyllysine-residue succinyltransferase] S-succinyldihydrolipoyllysine. 2-Oxoglutarate + Thiamin diphosphate <=> 3-Carboxy-1-hydroxypropyl-ThPP + CO2 (R00621, EC 1.2.4.2). Catalysed by multifunctional 2-oxoglutarate metabolism enzyme: IE160_04235. Then: 3-Carboxy-1-hydroxypropyl-ThPP + Enzyme N6-(lipoyl)lysine <=> [Dihydrolipoyllysine-residue succinyltransferase] S-succinyldihydrolipoyllysine + Thiamin diphosphate (R03316, EC 1.2.4.2). Catalysed by multifunctional 2-oxoglutarate metabolism enzyme: IE160_04235. Alternatively: 2-Oxoglutarate + Enzyme N6-(lipoyl)lysine <=> [Dihydrolipoyllysine-residue succinyltransferase] S-succinyldihydrolipoyllysine + CO2 (R01700, EC 1.2.4.2). Catalysed by multifunctional 2-oxoglutarate metabolism enzyme: IE160_04235.
5) [Dihydrolipoyllysine-residue succinyltransferase] S-succinyldihydrolipoyllysine => Succinyl-CoA + Enzyme N6-(dihydrolipoyl)lysine. Succinyl-CoA + Enzyme N6-(dihydrolipoyl)lysine <=> CoA + [Dihydrolipoyllysine-residue succinyltransferase] S-succinyldihydrolipoyllysine (R02570, EC 2.3.1.61). Catalysed by multifunctional 2-oxoglutarate metabolism enzyme: IE160_04235.
6) Enzyme N6-(dihydrolipoyl)lysine => Enzyme N6-(lipoyl)lysine. Enzyme N6-(dihydrolipoyl)lysine + NAD+ <=> Enzyme N6-(lipoyl)lysine + NADH + H+ (R07618, EC 1.8.1.4). Catalysed by dihydrolipoyl dehydrogenase: lpdA (IE160_05715).
7) Succinyl-CoA <=> Succinate. ATP + Succinate + CoA <=> ADP + Orthophosphate + Succinyl-CoA (R00405, EC 6.2.1.5). Catalysed by succinyl-CoA synthetase alpha subunit: sucD (IE160_01410); succinyl-CoA synthetase beta subunit: sucC (IE160_01405).
8) Succinate <=> Fumarate. Quinone + Succinate <=> Hydroquinone + Fumarate (R02164, EC 1.3.5.1). Catalysed by succinate dehydrogenase flavoprotein subunit: IE160_10270; succinate dehydrogenase iron-sulfur subunit: IE160_10275; succinate dehydrogenase cytochrome b subunit: sdhC (IE160_10260).
9) Fumarate <=> (S)-Malate. (S)-Malate <=> Fumarate + H2O (R01082, EC 4.2.1.2). Catalysed by fumarate hydratase, class II: IE160_02880.
10) (S)-Malate => Oxaloacetate. (S)-Malate + Quinone <=> Oxaloacetate + Hydroquinone (R00361, EC 1.1.5.4). Catalysed by malate dehydrogenase (quinone): IE160_10705.

Methylcitrate cycle (module M00982, complete in this genome)
1) Oxaloacetate + Propanoyl-CoA <=> 2-Methylcitrate. 2-Methylcitrate + CoA <=> Propanoyl-CoA + Oxaloacetate + H2O (R00931, EC 2.3.3.5). Catalysed by 2-methylcitrate synthase: IE160_02520.
2) 2-Methylcitrate => 2-Methyl-trans-aconitate. Reaction R11263.
3) 2-Methyl-trans-aconitate => (Z)-But-2-ene-1,2,3-tricarboxylate. Reaction R11264.
- Alternative to steps 2-3: 2-Methylcitrate => (Z)-But-2-ene-1,2,3-tricarboxylate. 2-Methylcitrate <=> (Z)-But-2-ene-1,2,3-tricarboxylate + H2O (R04424, EC 4.2.1.79). Catalysed by 2-methylcitrate dehydratase: IE160_02510.
4) (Z)-But-2-ene-1,2,3-tricarboxylate <=> (2S,3R)-3-Hydroxybutane-1,2,3-tricarboxylate. (2S,3R)-3-Hydroxybutane-1,2,3-tricarboxylate <=> (Z)-But-2-ene-1,2,3-tricarboxylate + H2O (R04425, EC 4.2.1.99). Catalysed by aconitate hydratase A / 2-methylisocitrate dehydratase: acnA.
5) (2S,3R)-3-Hydroxybutane-1,2,3-tricarboxylate <=> Succinate. (2S,3R)-3-Hydroxybutane-1,2,3-tricarboxylate <=> Pyruvate + Succinate (R00409, EC 4.1.3.30). Catalysed by isocitrate/methylisocitrate lyase: aceA (IE160_00405); methylisocitrate lyase: prpB (IE160_02515).
6) Succinate <=> Fumarate. Reaction R02164 (IE160_10270, IE160_10275, sdhC), as in step 8 of module M00009.
7) Fumarate <=> (S)-Malate. Reaction R01082 (IE160_02880), as in step 9 of module M00009.
8) (S)-Malate => Oxaloacetate. Reaction R00361 (IE160_10705), as in step 10 of module M00009.

Glycine cleavage system (module M00621, complete in this genome)
1) Glycine + Lipoylprotein <=> [Protein]-S8-aminomethyldihydrolipoyllysine + CO2 (R03425, EC 1.4.4.2). Catalysed by glycine cleavage system P protein (glycine dehydrogenase): gcvP (IE160_03260).
2) [Protein]-S8-aminomethyldihydrolipoyllysine + Tetrahydrofolate <=> Dihydrolipoylprotein + 5,10-Methylenetetrahydrofolate + Ammonia (R04125, EC 2.1.2.10). Catalysed by glycine cleavage system T protein (aminomethyltransferase): gcvT (IE160_03250).
3) Dihydrolipoylprotein => Lipoylprotein. Dihydrolipoylprotein + NAD+ <=> Lipoylprotein + NADH + H+ (R03815, EC 1.8.1.4). Catalysed by dihydrolipoyl dehydrogenase: lpdA.
4) From the substrate of step 2: Glycine + Tetrahydrofolate => Ammonia + 5,10-Methylenetetrahydrofolate. Glycine + Tetrahydrofolate + NAD+ <=> 5,10-Methylenetetrahydrofolate + Ammonia + CO2 + NADH + H+ (R01221, EC 1.4.1.27). Catalysed by glycine cleavage system P protein (glycine dehydrogenase): gcvP; dihydrolipoyl dehydrogenase: lpdA; glycine cleavage system T protein (aminomethyltransferase): gcvT; glycine cleavage system H protein: gcvH (IE160_03255).

Serine biosynthesis, glycerate-3P => serine (module M00020, complete in this genome)
1) 3-Phospho-D-glycerate => 3-Phosphonooxypyruvate. 3-Phospho-D-glycerate + NAD+ <=> 3-Phosphonooxypyruvate + NADH + H+ (R01513, EC 1.1.1.95). Catalysed by D-3-phosphoglycerate dehydrogenase / 2-oxoglutarate reductase: IE160_03625.
2) 3-Phosphonooxypyruvate => O-Phospho-L-serine. O-Phospho-L-serine + 2-Oxoglutarate <=> 3-Phosphonooxypyruvate + L-Glutamate (R04173, EC 2.6.1.52). Catalysed by phosphoserine aminotransferase: IE160_01795.
3) O-Phospho-L-serine => L-Serine. O-Phospho-L-serine + H2O <=> L-Serine + Orthophosphate (R00582, EC 3.1.3.3). Catalysed by phosphoserine phosphatase: serB (IE160_06430).

Cysteine biosynthesis, serine => cysteine (module M00021, complete in this genome)
1) L-Serine => O-Acetyl-L-serine. L-Serine + Acetyl-CoA <=> O-Acetyl-L-serine + CoA (R00586, EC 2.3.1.30). Catalysed by serine O-acetyltransferase: cysE (IE160_11700).
2) O-Acetyl-L-serine + Hydrogen sulfide => L-Cysteine. O-Acetyl-L-serine + Hydrogen sulfide <=> L-Cysteine + Acetate (R00897, EC 2.5.1.47). Catalysed by cysteine synthase: cysK (IE160_11705).

Phosphate acetyltransferase-acetate kinase pathway, acetyl-CoA => acetate (module M00579, complete in this genome)
1) Acetyl-CoA <=> Acetyl phosphate. Acetyl-CoA + Orthophosphate <=> CoA + Acetyl phosphate (R00230, EC 2.3.1.8). Catalysed by phosphate acetyltransferase: pta (IE160_10755).
2) Acetyl phosphate <=> Acetate. ATP + Acetate <=> ADP + Acetyl phosphate (R00315, EC 2.7.2.1). Catalysed by acetate kinase: IE160_10750.

Reductive pentose phosphate cycle (Calvin cycle) (module M00165, partly present)
1) CO2 + D-Ribulose 1,5-bisphosphate => 3-Phospho-D-glycerate. Reaction R00024.
2) 3-Phospho-D-glycerate <=> 3-Phospho-D-glyceroyl phosphate. Reaction R01512 (IE160_06315), as in step 7 of module M00001.
3) 3-Phospho-D-glyceroyl phosphate <=> D-Glyceraldehyde 3-phosphate. Reaction R01061 (gap), as in step 6 of module M00001.
4) D-Glyceraldehyde 3-phosphate <=> Glycerone phosphate. Reaction R01015 (IE160_06320), as in step 5 of module M00001.
5) D-Glyceraldehyde 3-phosphate + Glycerone phosphate <=> D-Fructose 1,6-bisphosphate. Reaction R01068 (fbaA), as in step 4 of module M00001.
6) D-Fructose 1,6-bisphosphate => D-Fructose 6-phosphate. D-Fructose 1,6-bisphosphate + H2O <=> D-Fructose 6-phosphate + Orthophosphate (R00762, EC 3.1.3.11). Catalysed by fructose-1,6-bisphosphatase II: glpX (IE160_02940).
7) D-Fructose 6-phosphate + D-Glyceraldehyde 3-phosphate <=> D-Erythrose 4-phosphate + D-Xylulose 5-phosphate. Reaction R01067 (IE160_06360), as in step 8 of module M00004.
8) D-Erythrose 4-phosphate + Glycerone phosphate => Sedoheptulose 1,7-bisphosphate. Sedoheptulose 1,7-bisphosphate <=> Glycerone phosphate + D-Erythrose 4-phosphate (R01829, EC 4.1.2.13). Catalysed by fructose-bisphosphate aldolase, class II: fbaA.
9) From the product of step 7: D-Erythrose 4-phosphate + D-Fructose 6-phosphate <=> Sedoheptulose 7-phosphate + D-Glyceraldehyde 3-phosphate. Reaction R08575 (tal), as in step 7 of module M00004.
10) From the product of step 8: Sedoheptulose 1,7-bisphosphate => Sedoheptulose 7-phosphate. Reaction R01845.
11) Sedoheptulose 7-phosphate + D-Glyceraldehyde 3-phosphate <=> D-Ribose 5-phosphate + D-Xylulose 5-phosphate. Reaction R01641 (IE160_06360), as in step 6 of module M00004.
12) D-Ribose 5-phosphate <=> D-Ribulose 5-phosphate. Reaction R01056 (IE160_08565), as in step 5 of module M00004.
13) From the product of step 11: D-Xylulose 5-phosphate <=> D-Ribulose 5-phosphate. Reaction R01529 (rpe), as in step 4 of module M00004.
14) D-Ribulose 5-phosphate => D-Ribulose 1,5-bisphosphate. Reaction R01523.

Glyoxylate cycle (module M00012, partly present)
1) Acetyl-CoA + Oxaloacetate <=> Citrate. Reaction R00351 (IE160_03660, IE160_02520), as in step 1 of module M00009.
2) Citrate => cis-Aconitate. Reaction R01325 (acnA), as in step 2 of module M00009.
3) cis-Aconitate => Isocitrate. Reaction R01900 (acnA), as in step 2 of module M00009.
4) Isocitrate => Glyoxylate. Isocitrate <=> Succinate + Glyoxylate (R00479, EC 4.1.3.1). Catalysed by isocitrate/methylisocitrate lyase: aceA.
5) Acetyl-CoA + Glyoxylate <=> (S)-Malate. (S)-Malate + CoA <=> Acetyl-CoA + H2O + Glyoxylate (R00472, EC 2.3.3.9). Catalysed by malate synthase: aceB (IE160_00410).
6) (S)-Malate <=> Oxaloacetate. Reaction R00342.

Further reactions
- Acetyl-CoA => Malonyl-CoA. ATP + Acetyl-CoA + HCO3- <=> ADP + Orthophosphate + Malonyl-CoA (R00742, EC 6.4.1.2). Catalysed by acetyl-CoA/propionyl-CoA/long-chain acyl-CoA carboxylase, biotin carboxylase, biotin carboxyl carrier protein: IE160_10155.
- Propanoyl-CoA => (S)-Methylmalonyl-CoA. ATP + Propanoyl-CoA + HCO3- <=> ADP + Orthophosphate + (S)-Methylmalonyl-CoA (R01859, EC 6.4.1.3). Catalysed by acetyl-CoA/propionyl-CoA/long-chain acyl-CoA carboxylase, biotin carboxylase, biotin carboxyl carrier protein: IE160_10155; propionyl-CoA/long-chain acyl-CoA carboxylase carboxyl transferase subunit: IE160_10120.
- Acetoacetyl-CoA <=> Acetyl-CoA. 2 Acetyl-CoA <=> CoA + Acetoacetyl-CoA (R00238, EC 2.3.1.9). Catalysed by acetyl-CoA C-acetyltransferase: IE160_02610.
- Pyruvate => Oxaloacetate. ATP + Pyruvate + HCO3- <=> ADP + Orthophosphate + Oxaloacetate (R00344, EC 6.4.1.1). Catalysed by pyruvate carboxylase: IE160_06960.
- Hydrogen peroxide => Oxygen. 2 Hydrogen peroxide <=> Oxygen + 2 H2O (R00009, EC 1.11.1.6). Catalysed by catalase: IE160_09745.
- Glycine => L-Serine. 5,10-Methylenetetrahydrofolate + Glycine + H2O <=> Tetrahydrofolate + L-Serine (R00945, EC 2.1.2.1). Catalysed by glycine hydroxymethyltransferase: IE160_01540.
- Acetate => Acetyl-CoA. ATP + Acetate + CoA <=> AMP + Diphosphate + Acetyl-CoA (R00235, EC 6.2.1.1). Catalysed by acetyl-CoA synthetase: acs (IE160_01615).
- 10-Formyltetrahydrofolate => 5,10-Methenyltetrahydrofolate. 5,10-Methenyltetrahydrofolate + H2O <=> 10-Formyltetrahydrofolate + H+ (R01655, EC 3.5.4.9). Catalysed by methylenetetrahydrofolate dehydrogenase (NADP+) / methenyltetrahydrofolate cyclohydrolase: IE160_01545.
- 5,10-Methenyltetrahydrofolate => 5,10-Methylenetetrahydrofolate. 5,10-Methylenetetrahydrofolate + NADP+ <=> 5,10-Methenyltetrahydrofolate + NADPH (R01220, EC 1.5.1.5). Catalysed by methylenetetrahydrofolate dehydrogenase (NADP+) / methenyltetrahydrofolate cyclohydrolase: IE160_01545.
- Propanoyl-CoA => Propenoyl-CoA. Electron-transferring flavoprotein + Propanoyl-CoA <=> Reduced electron-transferring flavoprotein + Propenoyl-CoA (R04432, EC 1.3.8.1). Catalysed by butyryl-CoA dehydrogenase: IE160_04080.
- Propanoyl-CoA => Propenoyl-CoA. Propanoyl-CoA + Oxygen <=> Propenoyl-CoA + Hydrogen peroxide (R12356, EC 1.3.3.6). Catalysed by acyl-CoA oxidase: IE160_11685.
- 3-Oxopropanoate => Acetyl-CoA. 3-Oxopropanoate + CoA + NAD+ <=> Acetyl-CoA + CO2 + NADH + H+ (R00705, EC 1.2.1.18, 1.2.1.27). Catalysed by malonate-semialdehyde dehydrogenase (acetylating) / methylmalonate-semialdehyde dehydrogenase: IE160_03085.
- 3-Oxopropanoate => Acetyl-CoA. 3-Oxopropanoate + CoA + NADP+ <=> Acetyl-CoA + CO2 + NADPH + H+ (R00706, EC 1.2.1.18). Catalysed by malonate-semialdehyde dehydrogenase (acetylating) / methylmalonate-semialdehyde dehydrogenase: IE160_03085.
- D-Ribose 5-phosphate <=> 5-Phospho-alpha-D-ribose 1-diphosphate. ATP + D-Ribose 5-phosphate <=> AMP + 5-Phospho-alpha-D-ribose 1-diphosphate (R01049, EC 2.7.6.1). Catalysed by ribose-phosphate pyrophosphokinase: IE160_02680.
- Pyruvate => Acetyl-CoA. Pyruvate + CoA + NAD+ <=> Acetyl-CoA + CO2 + NADH + H+ (R00209, EC 1.2.1.104). Catalysed by pyruvate dehydrogenase E1 component: aceE (IE160_05580); dihydrolipoyl dehydrogenase: lpdA; pyruvate dehydrogenase E2 component (dihydrolipoyllysine-residue acetyltransferase): sucB (IE160_05710), IE160_10415.
- Butanoyl-CoA => Crotonoyl-CoA. Butanoyl-CoA + FAD <=> FADH2 + Crotonoyl-CoA (R01175, EC 1.3.3.6, 1.3.8.1). Catalysed by acyl-CoA oxidase: IE160_11685; butyryl-CoA dehydrogenase: IE160_04080.
- (S)-3-Hydroxybutanoyl-CoA <=> Acetoacetyl-CoA. (S)-3-Hydroxybutanoyl-CoA + NADP+ <=> Acetoacetyl-CoA + NADPH + H+ (R01976, EC 1.1.1.157). Catalysed by 3-hydroxybutyryl-CoA dehydrogenase: IE160_04065.
- 2-Oxoglutarate => Succinyl-CoA. 2-Oxoglutarate + CoA + NAD+ <=> Succinyl-CoA + CO2 + NADH + H+ (R08549, EC 1.2.1.105). Catalysed by dihydrolipoyl dehydrogenase: lpdA; multifunctional 2-oxoglutarate metabolism enzyme: IE160_04235.
- alpha-D-Glucose 6-phosphate <=> beta-D-Fructose 6-phosphate (R02740, EC 5.3.1.9). Catalysed by glucose-6-phosphate isomerase: IE160_06350.
- L-Serine => Ammonia + Pyruvate. L-Serine <=> Pyruvate + Ammonia (R00220, EC 4.3.1.19). Catalysed by threonine dehydratase: IE160_02820.
- D-Gluconic acid => 6-Phospho-D-gluconate. ATP + D-Gluconic acid <=> ADP + 6-Phospho-D-gluconate (R01737, EC 2.7.1.12). Catalysed by gluconokinase: IE160_02720.

Modules complete in this genome
- Serine biosynthesis, glycerate-3P => serine (M00020)
- Cysteine biosynthesis, serine => cysteine (M00021)
- Citrate cycle, first carbon oxidation, oxaloacetate => 2-oxoglutarate (M00010)
- Citrate cycle, second carbon oxidation, 2-oxoglutarate => oxaloacetate (M00011)
- Glycolysis, core module involving three-carbon compounds (M00002)
- Pentose phosphate pathway (Pentose phosphate cycle) (M00004)
- PRPP biosynthesis, ribose-5P => PRPP (M00005)
- Pentose phosphate pathway, oxidative phase, glucose-6P => ribulose-5P (M00006)
- Glycolysis (Embden-Meyerhof pathway), glucose => pyruvate (M00001)
- Pentose phosphate pathway, non-oxidative phase, fructose-6P => ribose-5P (M00007)
- Citrate cycle (TCA cycle, Krebs cycle) (M00009)
- Glycine cleavage system (M00621)
- Phosphate acetyltransferase-acetate kinase pathway, acetyl-CoA => acetate (M00579)
- Pyruvate oxidation, pyruvate => acetyl-CoA (M00307)
- Methylcitrate cycle (M00982)
